EMBL GEMs Peptoniphilus grossensis 35 6 1: Cofactor and Prosthetic Group Biosynthesis
Organism: Peptoniphilus grossensis 35 6 1
74 reactions and 51 genes.
The model file names no subsystems; reactions are grouped by the subsystem or pathway that their identifiers have in BiGG, VMH, KEGG or MetaCyc, so a group may be only a fragment of its pathway.

1. 4-aminobenzoate synthase (ADCL), EC 4.1.3.38
   4-amino-4-deoxychorismate -> 4-Aminobenzoate + H+ + Pyruvate  (cytosol)
   Genes: WP_075658531.1

2. Dihydropteroate synthase (DHPS2), EC 2.5.1.15
   4-Aminobenzoate + 6-hydroxymethyl-dihydropterin pyrophosphate -> Dihydropteroate + Diphosphate  (cytosol)
   Genes: WP_075659858.1

3. Dihydrofolate synthase (DHFS), EC 6.3.2.17
   ATP + Dihydropteroate + L-Glutamate -> ADP + 7,8-Dihydrofolate + H+ + Phosphate  (cytosol)
   Genes: WP_075659004.1 or WP_075659382.1

4. Dihydrofolate reductase (DHFR), EC 1.5.1.3
   7,8-Dihydrofolate + H+ + NADPH <-> NADP+ + 5,6,7,8-Tetrahydrofolate  (cytosol)
   Genes: WP_075660141.1

5. 1-deoxy-D-xylulose 5-phosphate synthase (DXPS), EC 2.2.1.7
   Glyceraldehyde 3-phosphate + H+ + Pyruvate -> CO2 + 1-deoxy-D-xylulose 5-phosphate  (cytosol)

6. 1-deoxy-D-xylulose reductoisomerase (DXPRIi), EC 1.1.1.267
   1-deoxy-D-xylulose 5-phosphate + H+ + NADPH -> 2-C-methyl-D-erythritol 4-phosphate + NADP+  (cytosol)

7. 2-C-methyl-D-erythritol 4-phosphate cytidylyltransferase (MEPCT), EC 2.7.7.60
   2-C-methyl-D-erythritol 4-phosphate + CTP + H+ -> 4-(cytidine 5'-diphospho)-2-C-methyl-D-erythritol + Diphosphate  (cytosol)
   Genes: WP_075658916.1

8. 4-(cytidine 5'-diphospho)-2-C-methyl-D-erythritol kinase (CDPMEK), EC 2.7.1.148
   4-(cytidine 5'-diphospho)-2-C-methyl-D-erythritol + ATP -> 2-phospho-4-(cytidine 5'-diphospho)-2-C-methyl-D-erythritol + ADP + H+  (cytosol)
   Genes: WP_075659421.1

9. 2-C-methyl-D-erythritol 2,4-cyclodiphosphate synthase (MECDPS), EC 4.6.1.12
   2-phospho-4-(cytidine 5'-diphospho)-2-C-methyl-D-erythritol -> 2-C-methyl-D-erythritol 2,4-cyclodiphosphate + CMP  (cytosol)
   Genes: WP_075658915.1

10. 2C-methyl-D-erythritol 2,4 cyclodiphosphate dehydratase (MECDPDH2)
   2-C-methyl-D-erythritol 2,4-cyclodiphosphate + NADH -> 1-hydroxy-2-methyl-2-(E)-butenyl 4-diphosphate + H2O + NAD+  (cytosol)
   Genes: WP_083635518.1

11. 1-hydroxy-2-methyl-2-(E)-butenyl 4-diphosphate reductase (dmpp) (DMPPS), EC 1.17.1.2
   H+ + 1-hydroxy-2-methyl-2-(E)-butenyl 4-diphosphate + NADH -> Dimethylallyl diphosphate + H2O + NAD+  (cytosol)
   Genes: WP_075660293.1

12. Dimethylallyltranstransferase (DMATT), EC 2.5.1.1
   Dimethylallyl diphosphate + Isopentenyl diphosphate -> Geranyl diphosphate + Diphosphate  (cytosol)
   Genes: WP_075660279.1

13. Geranyltranstransferase (GRTT), EC 2.5.1.10
   Geranyl diphosphate + Isopentenyl diphosphate -> Farnesyl diphosphate + Diphosphate  (cytosol)
   Genes: WP_075660279.1

14. Octaprenyl pyrophosphate synthase (OCTDPS), EC 2.5.1.90
   Farnesyl diphosphate + 5 Isopentenyl diphosphate -> All-trans-Octaprenyl diphosphate + 5 Diphosphate  (cytosol)

15. 1,4-dihydroxy-2-naphthoate octaprenyltransferase (DHNAOT)
   1,4-Dihydroxy-2-naphthoate + All-trans-Octaprenyl diphosphate -> 2-Demethylmenaquinone 8 + CO2 + H+ + Diphosphate  (cytosol)

16. Hydroxybenzoate octaprenyltransferase (HBZOPT), EC 2.5.1.39
   4-Hydroxybenzoate + All-trans-Octaprenyl diphosphate -> 3-Octaprenyl-4-hydroxybenzoate + Diphosphate  (cytosol)

17. Octaprenyl-hydroxybenzoate decarboxylase (OPHBDC), EC 4.1.1.98
   3-Octaprenyl-4-hydroxybenzoate + H+ -> 2-Octaprenylphenol + CO2  (cytosol)

18. 2-Octaprenylphenol hydroxylase (OPHHX)
   2-Octaprenylphenol + 0.5 O2 -> 2-Octaprenyl-6-hydroxyphenol  (cytosol)

19. Undecaprenyl diphosphate synthase (UDCPDPS), EC 2.5.1, 2.5.1.31, 2.5.1.
   Farnesyl diphosphate + 8 Isopentenyl diphosphate -> 8 Diphosphate + Undecaprenyl diphosphate  (cytosol)
   Genes: WP_075659196.1

20. Isopentenyl-diphosphate D-isomerase (IPDDI), EC 5.3.3.2
   Isopentenyl diphosphate <-> Dimethylallyl diphosphate  (cytosol)
   Genes: WP_075659370.1 or WP_075659453.1

21. 1-hydroxy-2-methyl-2-(E)-butenyl 4-diphosphate reductase (ipdp) (IPDPS), EC 1.17.1.2
   H+ + 1-hydroxy-2-methyl-2-(E)-butenyl 4-diphosphate + NADH -> H2O + Isopentenyl diphosphate + NAD+  (cytosol)
   Genes: WP_075660293.1

22. Pyridoxine 5'-phosphate synthase (PDX5PS)
   1-deoxy-D-xylulose 5-phosphate + NAD+ + O-Phospho-4-hydroxy-L-threonine -> CO2 + H+ + 2 H2O + NADH + Pyridoxine 5'-phosphate + Phosphate  (cytosol)

23. Pyridoxine 5'-phosphate oxidase (PDX5POi), EC 1.4.3.5
   O2 + Pyridoxine 5'-phosphate -> Hydrogen peroxide + Pyridoxal 5'-phosphate  (cytosol)
   Genes: WP_075660034.1

24. D-alanine transaminase (ALATA_D2)
   D-Alanine + Pyridoxal 5'-phosphate -> Pyridoxamine 5'-phosphate + Pyruvate  (cytosol)

25. Pyridoxamine 5'-phosphate oxidase (PYAM5PO), EC 1.4.3.5
   H2O + O2 + Pyridoxamine 5'-phosphate -> Hydrogen peroxide + Ammonium + Pyridoxal 5'-phosphate  (cytosol)
   Genes: WP_075660034.1

26. Thiazole phosphate synthesis (THZPSN)
   ATP + L-Cysteine + 1-deoxy-D-xylulose 5-phosphate + L-Tyrosine -> 4-Methyl-5-(2-phosphoethyl)-thiazole + L-Alanine + AMP + CO2 + H+ + H2O + Diphosphate + 4-Hydroxy-benzyl alcohol  (cytosol)
   Genes: WP_075659401.1 or (WP_075659094.1 and WP_075660345.1)

27. Thiamine-phosphate diphosphorylase (TMPPP), EC 2.5.1.3
   2-Methyl-4-amino-5-hydroxymethylpyrimidine diphosphate + 4-Methyl-5-(2-phosphoethyl)-thiazole + H+ -> Diphosphate + Thiamin monophosphate  (cytosol)

28. Thiamine-phosphate kinase (TMPK), EC 2.7.4.16
   ATP + Thiamin monophosphate -> ADP + Thiamine diphosphate  (cytosol)

29. S-adenosylmethione:2-demthylmenaquinole methyltransferase (menaquinone 8) (AMMQLT8), EC 2.1.1.163
   2-Demethylmenaquinol 8 + S-Adenosyl-L-methionine -> S-Adenosyl-L-homocysteine + H+ + Menaquinol 8  (cytosol)
   Genes: WP_075658795.1

30. 4-amino-2-methyl-5-phosphomethylpyrimidine synthetase (AMPMS)
   5-amino-1-(5-phospho-D-ribosyl)imidazole + H2O -> 4-Amino-2-methyl-5-phosphomethylpyrimidine + 2 Formate + 4 H+  (cytosol)

31. Phosphomethylpyrimidine kinase (PMPK), EC 2.7.4.7
   4-Amino-2-methyl-5-phosphomethylpyrimidine + ATP -> 2-Methyl-4-amino-5-hydroxymethylpyrimidine diphosphate + ADP  (cytosol)

32. Biotin synthase (BTS3r), EC 2.8.1.6
   Dethiobiotin + 2 Sulfur <-> Biotin + Hydrogen sulfide  (cytosol)
   Genes: WP_075659402.1

33. Biotin synthase (BTS4), EC 2.8.1.6
   S-Adenosyl-L-methionine + Dethiobiotin + Sulfur -> Biotin + 5'-Deoxyadenosine + H+ + L-Methionine  (cytosol)
   Genes: WP_075659366.1

34. 5'-deoxyadenosine nuclosidase (5DOAN)
   5'-Deoxyadenosine + H2O -> 5'-deoxyribose + Adenine  (cytosol)

35. Chorismate pyruvate lyase (CHRPL), EC 4.1.3.40
   Chorismate -> 4-Hydroxybenzoate + Pyruvate  (cytosol)

36. 3,4-Dihydroxy-2-butanone-4-phosphate synthase (DB4PS), EC 4.1.99.12
   D-Ribulose 5-phosphate -> 3,4-dihydroxy-2-butanone 4-phosphate + Formate + H+  (cytosol)
   Genes: WP_075660211.1

37. Riboflavin synthase (RBFSa), EC 2.5.1.78
   4-(1-D-Ribitylamino)-5-aminouracil + 3,4-dihydroxy-2-butanone 4-phosphate -> 6,7-Dimethyl-8-(1-D-ribityl)lumazine + 2 H2O + Phosphate  (cytosol)
   Genes: WP_075660210.1 or (WP_075660210.1 and WP_075660412.1)

38. Riboflavin synthase (RBFSb), EC 2.5.1.9
   2 6,7-Dimethyl-8-(1-D-ribityl)lumazine -> 4-(1-D-Ribitylamino)-5-aminouracil + Riboflavin  (cytosol)
   Genes: WP_075660412.1 or (WP_075660210.1 and WP_075660412.1)

39. Riboflavin kinase (RBFK), EC 2.7.1.26
   ATP + Riboflavin -> ADP + FMN + H+  (cytosol)
   Genes: WP_075659187.1

40. FMN adenylyltransferase (FMNAT), EC 2.7.7.2
   ATP + FMN + H+ -> FAD + Diphosphate  (cytosol)
   Genes: WP_075659187.1

41. Erythrose 4-phosphate dehydrogenase (E4PD), EC 1.2.1.72
   D-Erythrose 4-phosphate + H2O + NAD+ <-> 4-Phospho-D-erythronate + 2 H+ + NADH  (cytosol)
   Genes: WP_075659940.1

42. Erythronate 4-phosphate (4per) dehydrogenase (PERD), EC 1.1.1.290
   4-Phospho-D-erythronate + NAD+ <-> H+ + NADH + 2-Oxo-3-hydroxy-4-phosphobutanoate  (cytosol)
   Genes: WP_075659486.1

43. O-Phospho-4-hydroxy-L-threonine:2-oxoglutarate aminotransferase (OHPBAT), EC 2.6.1.52
   L-Glutamate + 2-Oxo-3-hydroxy-4-phosphobutanoate <-> 2-Oxoglutarate + O-Phospho-4-hydroxy-L-threonine  (cytosol)
   Genes: WP_075659577.1

44. 4-Hydroxy-L-threonine synthase (4HTHRS), EC 4.2.3.1
   H2O + O-Phospho-4-hydroxy-L-threonine -> 4-Hydroxy-L-threonine + Phosphate  (cytosol)
   Genes: WP_075660154.1

45. 4-Hydroxy-L-threonine kinase (4HTHRK), EC 2.7.1
   4-Hydroxy-L-threonine + ATP -> ADP + H+ + O-Phospho-4-hydroxy-L-threonine  (cytosol)

46. Glutathione oxidoreductase (GTHOr), EC 1.8.1.7
   Oxidized glutathione + H+ + NADPH <-> 2 Reduced glutathione + NADP+  (cytosol)

47. Glutathione hydralase (periplasmic) (GTHRDHpp), EC 3.4.19, 3.4.19.13
   Reduced glutathione + H2O -> Cys-Gly + L-Glutamate  (periplasm)
   Genes: WP_083635581.1

48. GTP cyclohydrolase I (GTPCI), EC 3.5.4.16
   GTP + H2O -> 2-Amino-4-hydroxy-6-(erythro-1,2,3-trihydroxypropyl)dihydropteridine triphosphate + Formate + H+  (cytosol)
   Genes: WP_075659702.1

49. Dihydroneopterin triphosphate pyrophosphatase (DNTPPA), EC 3.6.1.67
   2-Amino-4-hydroxy-6-(erythro-1,2,3-trihydroxypropyl)dihydropteridine triphosphate + H2O -> Dihydroneopterin monophosphate + H+ + Diphosphate  (cytosol)
   Genes: WP_075659224.1

50. Dihydroneopterin monophosphate dephosphorylase (DNMPPA), EC 3.6.1.-
   Dihydroneopterin monophosphate + H2O -> Dihydroneopterin + Phosphate  (cytosol)
   Genes: WP_075659224.1

51. Dihydroneopterin aldolase reversible (DHNPA2r), EC 4.1.2.25
   Dihydroneopterin <-> 6-hydroxymethyl dihydropterin + Glycolaldehyde  (cytosol)
   Genes: WP_075658914.1

52. 6-hydroxymethyl-dihydropterin pyrophosphokinase (HPPK2), EC 2.7.6.3
   6-hydroxymethyl dihydropterin + ATP -> 6-hydroxymethyl-dihydropterin pyrophosphate + AMP + H+  (cytosol)

53. GTP cyclohydrolase II (25drapp) (GTPCII2), EC 3.5.4.25
   GTP + 3 H2O -> 2,5-Diamino-6-(ribosylamino)-4-(3H)-pyrimidinone 5'-phosphate + Formate + 2 H+ + Diphosphate  (cytosol)
   Genes: WP_075660211.1

54. Diaminohydroxyphosphoribosylaminopryrimidine deaminase (25drapp) (DHPPDA2), EC 3.5.4.26
   2,5-Diamino-6-(ribosylamino)-4-(3H)-pyrimidinone 5'-phosphate + H+ + H2O -> 5-Amino-6-(5'-phosphoribosylamino)uracil + Ammonium  (cytosol)
   Genes: WP_075660212.1

55. 5-amino-6-(5-phosphoribosylamino)uracil reductase (APRAUR), EC 1.1.1.193
   5-Amino-6-(5'-phosphoribosylamino)uracil + H+ + NADPH -> 5-Amino-6-(5'-phosphoribitylamino)uracil + NADP+  (cytosol)
   Genes: WP_075660212.1

56. Pyrimidine phosphatase (PMDPHT), EC 3.1.3.-
   5-Amino-6-(5'-phosphoribitylamino)uracil + H2O -> 4-(1-D-Ribitylamino)-5-aminouracil + Phosphate  (cytosol)

57. GTP diphosphokinase (GTPDPK), EC 2.7.6.5
   ATP + GTP -> AMP + Guanosine 3'-diphosphate 5'-triphosphate + H+  (cytosol)
   Genes: WP_075659160.1

58. Guanosine-5'-triphosphate,3'-diphosphate diphosphatase (GTPDPDP), EC 3.6.1.40
   Guanosine 3'-diphosphate 5'-triphosphate + H2O -> H+ + Phosphate + Guanosine 3',5'-bis(diphosphate)  (cytosol)
   Genes: WP_075659049.1

59. Guanosine-3',5'-bis(diphosphate) 3'-diphosphatase (PPGPPDP), EC 3.1.7.2
   H2O + Guanosine 3',5'-bis(diphosphate) -> GDP + Diphosphate  (cytosol)

60. NAD diphosphatase (NADDP), EC 3.6.1.9
   H2O + NAD+ -> AMP + 2 H+ + NMN  (cytosol)
   Genes: WP_075658563.1

61. Nicotinamide-nucleotide adenylyltransferase (NMNAT), EC 2.7.7.18
   ATP + H+ + NMN -> NAD+ + Diphosphate  (cytosol)
   Genes: WP_075659251.1

62. NAD kinase (NADK), EC 2.7.1.23
   ATP + NAD+ -> ADP + H+ + NADP+  (cytosol)
   Genes: WP_075659508.1

63. NAD synthase (nh3) (NADS1), EC 6.3.1.5
   ATP + Deamino-NAD+ + Ammonium -> AMP + H+ + NAD+ + Diphosphate  (cytosol)
   Genes: WP_075659297.1

64. Nicotinamidase (NNAM), EC 3.5.1.19
   H2O + Nicotinamide -> Nicotinate + Ammonium  (cytosol)
   Genes: WP_075658852.1 or WP_075659069.1 or WP_083635555.1

65. Naphthoate synthase (NPHS), EC 4.1.3.36
   O-Succinylbenzoyl-CoA -> CoA + 1,4-Dihydroxy-2-naphthoate  (cytosol)

66. Pantothenate kinase (PNTK), EC 2.7.1.33
   ATP + (R)-Pantothenate -> D-4'-Phosphopantothenate + ADP + H+  (cytosol)
   Genes: WP_075659268.1 or WP_075659392.1

67. Phosphopantothenate-cysteine ligase (PPNCL2), EC 6.3.2.5
   D-4'-Phosphopantothenate + CTP + L-Cysteine -> N-((R)-4-Phosphopantothenoyl)-L-cysteine + CMP + H+ + Diphosphate  (cytosol)
   Genes: WP_075658623.1

68. Phosphopantothenoylcysteine decarboxylase (PPCDC), EC 4.1.1.36
   N-((R)-4-Phosphopantothenoyl)-L-cysteine + H+ -> CO2 + Pantetheine 4'-phosphate  (cytosol)
   Genes: WP_075658623.1

69. Pantetheine-phosphate adenylyltransferase (PTPATi), EC 2.7.7.3
   ATP + H+ + Pantetheine 4'-phosphate -> Dephospho-CoA + Diphosphate  (cytosol)
   Genes: WP_075658966.1

70. Dephospho-CoA kinase (DPCOAK), EC 2.7.1.24
   ATP + Dephospho-CoA -> ADP + CoA + H+  (cytosol)
   Genes: WP_075659213.1

71. Biotin synthase (BTS5)
   [2Fe-2S] iron-sulfur cluster + S-Adenosyl-L-methionine + Dethiobiotin -> [2Fe-1S] desulfurated iron-sulfur cluster + Biotin + 5'-Deoxyadenosine + H+ + L-Methionine  (cytosol)
   Genes: WP_075659366.1

72. ISC [2Fe-2S] regeneration (I2FE2SR)
   [2Fe-1S] desulfurated iron-sulfur cluster + IscS with bound sulfur + IscU scaffold protein -> 4 H+ + IscS sulfur acceptor protein + IscU with bound [2Fe-2S] cluster  (cytosol)
   Genes: WP_075659095.1 and WP_075659278.1

73. ISC Cysteine desulfuration (ICYSDS)
   L-Cysteine + IscS sulfur acceptor protein -> L-Alanine + IscS with bound sulfur  (cytosol)
   Genes: WP_075659095.1 or WP_075660368.1

74. ISC [2Fe-2S] Transfer (I2FE2ST)
   4 H+ + IscU with bound [2Fe-2S] cluster -> [2Fe-2S] iron-sulfur cluster + IscU scaffold protein  (cytosol)